Pentose phosphate pathway in Escherichia coli KTE240
Subsystem of AGORA2 Escherichia coli KTE240, a genome-scale metabolic model of Escherichia coli KTE240, version 2.01. It holds 30 reactions and 45 genes.

1. 5-dehydro-D-gluconate reductase (5DGLCNR), EC 1.1.1.69
   5-Dehydro-D-gluconate + H+ + NADPH <-> D-gluconate + NADP+  (cytosol)
   Genes: A19A_RS21795 or WP_000998695.1
   MetaNetX MNXR7181

2. gluconokinase (GNK), EC 2.7.1.12
   ATP + D-gluconate -> 6-Phospho-D-gluconate + ADP + H+  (cytosol)
   Genes: (A19A_RS21785 or WP_000108320.1 or A19A_RS04965) or (A19A_RS04965 or WP_000108320.1 or A19A_RS21785)
   Rhea 19436; KEGG R01737; MetaNetX MNXR100390

3. 6-phosphogluconate dehydratase (EDD), EC 4.2.1.12
   6-Phospho-D-gluconate -> 2-Dehydro-3-deoxy-D-gluconate 6-phosphate + H2O  (cytosol)
   Genes: 1181782.3.2102_2.peg
   MetaNetX MNXR1874

4. 2-dehydro-3-deoxy-phosphogluconate aldolase (EDA), EC 4.1.2.14
   2-Dehydro-3-deoxy-D-gluconate 6-phosphate -> Glyceraldehyde 3-phosphate + Pyruvate  (cytosol)

5. 2-Deoxy-D-ribose-5-phosphate acetaldehyde-lyase (DRPAr), EC 4.1.2.4
   2-deoxy-D-ribose 5-phosphate(2-) <-> Acetaldehyde + Glyceraldehyde 3-phosphate  (cytosol)
   Genes: A19A_RS20885
   MetaNetX MNXR50871

6. Transaldolase (TALA), EC 2.2.1.2
   Glyceraldehyde 3-phosphate + Sedoheptulose 7-phosphate <-> D-Erythrose 4-phosphate + D-Fructose 6-phosphate  (cytosol)
   Genes: 1181782.3.2732_41.peg or 1181782.3.450_41.peg
   KEGG R01827; MetaNetX MNXR104715

7. Sedoheptulose 1,7-bisphosphate D-glyceraldehyde-3-phosphate-lyase (FBA3), EC 4.1.2.13
   Sedoheptulose 1,7-bisphosphate <-> Dihydroxyacetone phosphate + D-Erythrose 4-phosphate  (cytosol)
   Genes: A19A_RS07850 or A19A_RS11665 or WP_000440772.1
   MetaNetX MNXR2186

8. Transketolase (TKT2), EC 2.2.1.1
   D-Erythrose 4-phosphate + D-xylulose 5-phosphate(2-) <-> D-Fructose 6-phosphate + Glyceraldehyde 3-phosphate  (cytosol)
   Genes: 1181782.3.2733_42.peg or 1181782.3.3187_42.peg or 1181782.3.4197_42.peg
   KEGG R01830; MetaNetX MNXR104869

9. D-xylulose-5-phosphate:thiamin diphosphate glycolaldehydetransferase (TDPGAT)
   H+ + Thiamine diphosphate + D-xylulose 5-phosphate(2-) <-> alpha,beta-Dihydroxyethyl-ThDP + Glyceraldehyde 3-phosphate  (cytosol)
   Genes: WP_000006815.1

10. Transketolase (TKT1), EC 2.2.1.1
   alpha-D-Ribose 5-phosphate + D-xylulose 5-phosphate(2-) <-> Glyceraldehyde 3-phosphate + Sedoheptulose 7-phosphate  (cytosol)
   Genes: 1181782.3.2733_42.peg or 1181782.3.3187_42.peg or 1181782.3.4197_42.peg
   MetaNetX MNXR104868

11. ATPSedoheptulose 7-phosphate 1-phosphotransferase (PFK_3), EC 2.7.1.11
   ATP + Sedoheptulose 7-phosphate -> ADP + H+ + Sedoheptulose 1,7-bisphosphate  (cytosol)
   Genes: A19A_RS02550
   MetaNetX MNXR4174

12. Phosphogluconate Dehydrogenase (GND), EC 1.1.1.351, 1.1.1.44
   6-Phospho-D-gluconate + NADP+ -> CO2 + NADPH + D-ribulose 5-phosphate(2-)  (cytosol)
   Genes: 1181782.3.2307_18.peg
   Rhea 10119; KEGG R01528; MetaNetX MNXR100389

13. Ribulose 5-Phosphate 3-Epimerase (RPE), EC 5.1.3.1
   D-ribulose 5-phosphate(2-) <-> D-xylulose 5-phosphate(2-)  (cytosol)
   Genes: (A19A_RS05255 or WP_000816280.1) or (A19A_RS11970 or WP_001028393.1)
   KEGG R01529; MetaNetX MNXR104083

14. Ribose-5-Phosphate Isomerase (RPI), EC 5.3.1.6
   alpha-D-Ribose 5-phosphate <-> D-ribulose 5-phosphate(2-)  (cytosol)
   MetaNetX MNXR104084

15. Deoxyribokinase (DRBK), EC 2.7.1.15
   ATP + 2-deoxy-D-ribose -> 2-deoxy-D-ribose 5-phosphate(2-) + ADP + H+  (cytosol)
   Genes: A19A_RS03375 or WP_001361088.1 or WP_001363089.1
   Rhea 30874; KEGG R02750; MetaNetX MNXR97781

16. 2-Deoxy-D-Ribose 1-Phosphate 1, 5-Phosphomutase Ec:5.4.2.7 (r0570)
   2-Deoxy-D-ribose 1-phosphate <-> 2-deoxy-D-ribose 5-phosphate(2-)  (cytosol)
   Genes: (A19A_RS20875 or WP_000816460.1 or WP_000090651.1) or A19A_RS22410
   MetaNetX MNXR4396

17. glucose 6-phosphate dehydrogenase (G6PDH2)
   D-Glucose 6-phosphate + NADP+ -> 6-phospho-D-glucono-1,5-lactone + H+ + NADPH  (cytosol)
   Genes: A19A_RS12965 or WP_000301724.1

18. 6-Phosphogluconolactonase (PGL), EC 3.1.1.31
   6-phospho-D-glucono-1,5-lactone + H2O -> 6-Phospho-D-gluconate + H+  (cytosol)
   Genes: 1181782.3.1166_32.peg
   Rhea 12559; KEGG R02035; MetaNetX MNXR102539

19. Glucose dehydrogenase (ubiquinone-8 as acceptor), periplasmatic (GLCDepp)
   D-glucose [periplasm] + H2O [periplasm] + Ubiquinone-8 [cytosol] -> D-gluconate [periplasm] + H+ [periplasm] + Ubiquinol-8 [cytosol]

20. beta-D-Glucose:quinone 1-oxoreductase (menaquinone) (GNOXmq)
   beta D-glucose + Menaquinone 8 <-> Gluconolactone + Menaquinol 8  (cytosol)
   Genes: 1181782.3.572_17.peg

21. beta-D-Glucose:quinone 1-oxoreductase (ubiquinone), irreversible (GNOXuqi)
   beta D-glucose + Ubiquinone-8 -> Gluconolactone + Ubiquinol-8  (cytosol)
   Genes: 1181782.3.572_17.peg

22. ATP:Sedoheptulose 1-Phosphotransferase (HMR_9800), EC 2.7.1.3
   Sedoheptulose + ATP <-> Sedoheptulose 1-phosphate + ADP + H+  (cytosol)
   Genes: A19A_RS02240
   KEGG R03819

23. L-idonate 5-dehydrogenase (IDOND), EC 1.1.1.264
   5-Dehydro-D-gluconate + H+ + NADH <-> L-Idonate + NAD+  (cytosol)
   Genes: (A19A_RS21790 or WP_001197423.1) or (WP_001197423.1 or A19A_RS21790)
   MetaNetX MNXR21918

24. L-indonate 5-dehydrogenase (NADP) (IDOND2), EC 1.1.1.264
   5-Dehydro-D-gluconate + H+ + NADPH -> L-Idonate + NADP+  (cytosol)
   Genes: (A19A_RS21790 or WP_001197423.1) or (WP_001197423.1 or A19A_RS21790)
   MetaNetX MNXR6719

25. Phosphopentomutase (PPM), EC 5.4.2.-, 5.4.2.2, 5.4.2.7
   alpha-D-Ribose 1-phosphate <-> alpha-D-Ribose 5-phosphate  (cytosol)
   Genes: (WP_000090651.1 or WP_000816460.1 or A19A_RS20875) or (A19A_RS15075 or WP_000775761.1) or A19A_RS22410
   MetaNetX MNXR103115

26. Phosphoribosylpyrophosphate Synthetase (PRPPS), EC 2.7.6.1
   ATP + alpha-D-Ribose 5-phosphate <-> AMP + H+ + 5-Phospho-alpha-D-ribose 1-diphosphate  (cytosol)
   Genes: A19A_RS00975 or WP_001298109.1
   MetaNetX MNXR103215

27. Ribokinase (RBK), EC 2.7.1.15
   ATP + D-ribose -> ADP + H+ + alpha-D-Ribose 5-phosphate  (cytosol)
   Genes: WP_001363089.1 or A19A_RS03375 or WP_001361088.1
   MetaNetX MNXR103431

28. D-Ribulokinase (RBK_D), EC 2.7.1.47
   ATP + D-ribulose -> ADP + H+ + D-ribulose 5-phosphate(2-)  (cytosol)
   Genes: (A19A_RS20470 or WP_000951841.1) or (WP_001195614.1 or A19A_RS11630)

29. L-ribulokinase (L-ribulose) (RBK_L1), EC 2.7.1.16
   ATP + L-Ribulose -> ADP + H+ + L-Ribulose 5-phosphate  (cytosol)
   Genes: WP_000951841.1 or A19A_RS20470
   MetaNetX MNXR5448

30. Xylulokinase (XYLK), EC 2.7.1.17
   ATP + D-xylulose -> ADP + H+ + D-xylulose 5-phosphate(2-)  (cytosol)
   Genes: A19A_RS04285
   KEGG R01639; MetaNetX MNXR105255

Genes: A19A_RS21795, WP_000998695.1, A19A_RS03375, WP_001361088.1, WP_001363089.1, A19A_RS20885, 1181782.3.2102_2.peg, A19A_RS07850, A19A_RS11665, WP_000440772.1, A19A_RS12965, WP_000301724.1, 1181782.3.2307_18.peg, A19A_RS21785, WP_000108320.1, A19A_RS04965, 1181782.3.572_17.peg, A19A_RS02240, A19A_RS21790, WP_001197423.1, A19A_RS02550, 1181782.3.1166_32.peg, WP_000090651.1, WP_000816460.1, A19A_RS20875, A19A_RS15075, WP_000775761.1, A19A_RS22410, A19A_RS00975, WP_001298109.1, A19A_RS20470, WP_000951841.1, WP_001195614.1, A19A_RS11630, A19A_RS05255, WP_000816280.1, A19A_RS11970, WP_001028393.1, 1181782.3.2732_41.peg, 1181782.3.450_41.peg, WP_000006815.1, 1181782.3.2733_42.peg, 1181782.3.3187_42.peg, 1181782.3.4197_42.peg, A19A_RS04285